Microbial metabolism in diverse environments - Burkholderia thailandensis USAMRU Malaysia #20 (part 1 of 3)
KEGG pathway bthm01120
Organism: Burkholderia thailandensis USAMRU Malaysia #20 (Prokaryotes > Bacteria > Betaproteobacteria > Burkholderia)
Genes are placed on KEGG's reference pathway by orthology. The organism may not use every step.
Only part of this genome's gene assignments is listed here.
Class: Pathway map

[Pentose phosphate pathway (Pentose phosphate cycle) (module M00004, complete in this genome)]
(1) beta-D-Glucose 6-phosphate <=> D-Glucono-1,5-lactone 6-phosphate. beta-D-Glucose 6-phosphate + NADP+ <=> D-Glucono-1,5-lactone 6-phosphate + NADPH + H+ (R02736, EC 1.1.1.363, 1.1.1.49). Catalysed by glucose-6-phosphate 1-dehydrogenase: zwf (BTRA_1454). Alternatively: beta-D-Glucose 6-phosphate + NAD+ <=> D-Glucono-1,5-lactone 6-phosphate + NADH + H+ (R10907, EC 1.1.1.363). Catalysed by glucose-6-phosphate 1-dehydrogenase: zwf.
(2) D-Glucono-1,5-lactone 6-phosphate <=> 6-Phospho-D-gluconate. D-Glucono-1,5-lactone 6-phosphate + H2O <=> 6-Phospho-D-gluconate (R02035, EC 3.1.1.31). Catalysed by 6-phosphogluconolactonase: BTRA_1452; 6-phosphogluconolactonase: BTRA_3031.
(3) 6-Phospho-D-gluconate <=> D-Ribulose 5-phosphate. 6-Phospho-D-gluconate + NADP+ <=> D-Ribulose 5-phosphate + CO2 + NADPH + H+ (R01528, EC 1.1.1.44). Catalysed by 6-phosphogluconate dehydrogenase: gnd (BTRA_5685). Alternatively: 6-Phospho-D-gluconate + NAD+ <=> D-Ribulose 5-phosphate + CO2 + NADH + H+ (R10221, EC 1.1.1.343). Catalysed by 6-phosphogluconate dehydrogenase: gnd.
(4) D-Ribulose 5-phosphate <=> D-Xylulose 5-phosphate (R01529, EC 5.1.3.1). Catalysed by ribulose-phosphate 3-epimerase: rpe (BTRA_991).
(5) From the product of step 3: D-Ribulose 5-phosphate <=> D-Ribose 5-phosphate. D-Ribose 5-phosphate <=> D-Ribulose 5-phosphate (R01056, EC 5.3.1.6). Catalysed by ribose 5-phosphate isomerase A: rpiA (BTRA_2472).
(6) D-Ribose 5-phosphate + D-Xylulose 5-phosphate <=> Sedoheptulose 7-phosphate + D-Glyceraldehyde 3-phosphate. Sedoheptulose 7-phosphate + D-Glyceraldehyde 3-phosphate <=> D-Ribose 5-phosphate + D-Xylulose 5-phosphate (R01641, EC 2.2.1.1). Catalysed by transketolase: tkt (BTRA_1097), BTRA_1926, BTRA_1927.
(7) Sedoheptulose 7-phosphate + D-Glyceraldehyde 3-phosphate <=> D-Erythrose 4-phosphate + D-Fructose 6-phosphate (R08575, EC 2.2.1.2). Catalysed by transaldolase: tal (BTRA_3044).
(8) D-Erythrose 4-phosphate + D-Xylulose 5-phosphate <=> D-Fructose 6-phosphate + D-Glyceraldehyde 3-phosphate. D-Fructose 6-phosphate + D-Glyceraldehyde 3-phosphate <=> D-Erythrose 4-phosphate + D-Xylulose 5-phosphate (R01067, EC 2.2.1.1). Catalysed by transketolase: tkt, BTRA_1926, BTRA_1927.
(9) D-Fructose 6-phosphate <=> alpha-D-Glucose 6-phosphate. alpha-D-Glucose 6-phosphate <=> D-Fructose 6-phosphate (R13199, EC 5.3.1.9). Catalysed by glucose-6-phosphate isomerase: BTRA_2093.
(10) alpha-D-Glucose 6-phosphate <=> beta-D-Glucose 6-phosphate (R02739, EC 5.3.1.9). Catalysed by glucose-6-phosphate isomerase: BTRA_2093.

[Benzoate degradation, benzoate => catechol / methylbenzoate => methylcatechol (module M00551, complete in this genome)]
(1) Benzoate <=> (1R,6S)-1,6-Dihydroxycyclohexa-2,4-diene-1-carboxylate. Benzoate + NADH + H+ + Oxygen <=> (1R,6S)-1,6-Dihydroxycyclohexa-2,4-diene-1-carboxylate + NAD+ (R05621, EC 1.14.12.10). Catalysed by benzoate/toluate 1,2-dioxygenase subunit alpha: benA (BTRA_5524); benzoate/toluate 1,2-dioxygenase subunit beta: benB (BTRA_5523); benzoate/toluate 1,2-dioxygenase reductase component: benC (BTRA_5522).
(2) (1R,6S)-1,6-Dihydroxycyclohexa-2,4-diene-1-carboxylate <=> Catechol. (1R,6S)-1,6-Dihydroxycyclohexa-2,4-diene-1-carboxylate + NAD+ <=> Catechol + NADH + CO2 + H+ (R00813, EC 1.3.1.25). Catalysed by dihydroxycyclohexadiene carboxylate dehydrogenase: BTRA_5521.
(3) New starting compound: Toluate <=> cis-1,2-Dihydroxy-4-methylcyclohexa-3,5-diene-1-carboxylate. Toluate + Oxygen + NADH + H+ <=> cis-1,2-Dihydroxy-4-methylcyclohexa-3,5-diene-1-carboxylate + NAD+ (R05290, EC 1.14.12.-). Catalysed by benzoate/toluate 1,2-dioxygenase subunit alpha: benA; benzoate/toluate 1,2-dioxygenase subunit beta: benB; benzoate/toluate 1,2-dioxygenase reductase component: benC.
(4) cis-1,2-Dihydroxy-4-methylcyclohexa-3,5-diene-1-carboxylate <=> 4-Methylcatechol. cis-1,2-Dihydroxy-4-methylcyclohexa-3,5-diene-1-carboxylate + NAD+ <=> 4-Methylcatechol + CO2 + NADH + H+ (R05292, EC 1.3.1.67). Catalysed by dihydroxycyclohexadiene carboxylate dehydrogenase: BTRA_5521.
(5) New starting compound: o-Toluate <=> 1,2-Dihydroxy-6-methylcyclohexa-3,5-dienecarboxylate. o-Toluate + Oxygen + NADH + H+ <=> 1,2-Dihydroxy-6-methylcyclohexa-3,5-dienecarboxylate + NAD+ (R05428, EC 1.14.12.-). Catalysed by benzoate/toluate 1,2-dioxygenase subunit alpha: benA; benzoate/toluate 1,2-dioxygenase subunit beta: benB; benzoate/toluate 1,2-dioxygenase reductase component: benC.
(6) 1,2-Dihydroxy-6-methylcyclohexa-3,5-dienecarboxylate <=> 2,3-Dihydroxytoluene. 1,2-Dihydroxy-6-methylcyclohexa-3,5-dienecarboxylate + NAD+ <=> 2,3-Dihydroxytoluene + NADH + CO2 + H+ (R05314, EC 1.3.1.68). Catalysed by dihydroxycyclohexadiene carboxylate dehydrogenase: BTRA_5521.
(7) New starting compound: m-Methylbenzoate <=> 1,6-Dihydroxy-5-methylcyclohexa-2,4-dienecarboxylate. m-Methylbenzoate + NADH + Oxygen + H+ <=> 1,6-Dihydroxy-5-methylcyclohexa-2,4-dienecarboxylate + NAD+ (R05665, EC 1.14.12.-). Catalysed by benzoate/toluate 1,2-dioxygenase subunit alpha: benA; benzoate/toluate 1,2-dioxygenase subunit beta: benB; benzoate/toluate 1,2-dioxygenase reductase component: benC.
(8) 1,6-Dihydroxy-5-methylcyclohexa-2,4-dienecarboxylate <=> 2,3-Dihydroxytoluene. 1,6-Dihydroxy-5-methylcyclohexa-2,4-dienecarboxylate + NAD+ <=> 2,3-Dihydroxytoluene + CO2 + NADH + H+ (R05309, EC 1.3.1.-). Catalysed by dihydroxycyclohexadiene carboxylate dehydrogenase: BTRA_5521.

[Methylcitrate cycle (module M00982, complete in this genome)]
(1) Oxaloacetate + Propanoyl-CoA <=> 2-Methylcitrate. 2-Methylcitrate + CoA <=> Propanoyl-CoA + Oxaloacetate + H2O (R00931, EC 2.3.3.5). Catalysed by 2-methylcitrate synthase: BTRA_4865.
(2) 2-Methylcitrate <=> 2-Methyl-trans-aconitate. 2-Methylcitrate <=> 2-Methyl-trans-aconitate + H2O (R11263, EC 4.2.1.117). Catalysed by 2-methylcitrate dehydratase (2-methyl-trans-aconitate forming): acnD (BTRA_4864).
(3) 2-Methyl-trans-aconitate <=> (Z)-But-2-ene-1,2,3-tricarboxylate (R11264, EC 5.3.3.-). Catalysed by 2-methylaconitate isomerase: prpF (BTRA_4863).
* Alternative to steps 2-3: 2-Methylcitrate <=> (Z)-But-2-ene-1,2,3-tricarboxylate. 2-Methylcitrate <=> (Z)-But-2-ene-1,2,3-tricarboxylate + H2O (R04424, EC 4.2.1.79). Catalysed by 2-methylcitrate dehydratase: BTRA_4916, prpD (BTRA_5709).
(4) (Z)-But-2-ene-1,2,3-tricarboxylate <=> (2S,3R)-3-Hydroxybutane-1,2,3-tricarboxylate. (2S,3R)-3-Hydroxybutane-1,2,3-tricarboxylate <=> (Z)-But-2-ene-1,2,3-tricarboxylate + H2O (R04425, EC 4.2.1.99). Catalysed by aconitate hydratase A / 2-methylisocitrate dehydratase: acnA (BTRA_5708).
(5) (2S,3R)-3-Hydroxybutane-1,2,3-tricarboxylate <=> Succinate. (2S,3R)-3-Hydroxybutane-1,2,3-tricarboxylate <=> Pyruvate + Succinate (R00409, EC 4.1.3.30). Catalysed by isocitrate/methylisocitrate lyase: aceA (BTRA_1963); methylisocitrate lyase: prpB (BTRA_4866).
(6) Succinate <=> Fumarate. Quinone + Succinate <=> Hydroquinone + Fumarate (R02164, EC 1.3.5.1). Catalysed by succinate dehydrogenase flavoprotein subunit: sdhA (BTRA_5716); succinate dehydrogenase iron-sulfur subunit: BTRA_5416, BTRA_5717; succinate dehydrogenase cytochrome b subunit: sdhC (BTRA_5714); succinate dehydrogenase membrane anchor subunit: sdhD (BTRA_5715).
(7) Fumarate <=> (S)-Malate. (S)-Malate <=> Fumarate + H2O (R01082, EC 4.2.1.2). Catalysed by fumarate hydratase, class I: BTRA_4689; fumarate hydratase, class II: fumC (BTRA_1602).
(8) (S)-Malate <=> Oxaloacetate. (S)-Malate + NAD+ <=> Oxaloacetate + NADH + H+ (R00342, EC 1.1.1.37). Catalysed by malate dehydrogenase: mdh (BTRA_4065), mdh (BTRA_5712).

[Homoprotocatechuate degradation, homoprotocatechuate => 2-oxohept-3-enedioate (module M00533, complete in this genome)]
(1) 3,4-Dihydroxyphenylacetate <=> 2-Hydroxy-5-carboxymethylmuconate semialdehyde. 3,4-Dihydroxyphenylacetate + Oxygen <=> 2-Hydroxy-5-carboxymethylmuconate semialdehyde (R03303, EC 1.13.11.15). Catalysed by 3,4-dihydroxyphenylacetate 2,3-dioxygenase: hpaD (BTRA_3948).
(2) 2-Hydroxy-5-carboxymethylmuconate semialdehyde <=> 5-Carboxymethyl-2-hydroxymuconate. 2-Hydroxy-5-carboxymethylmuconate semialdehyde + NAD+ + H2O <=> 5-Carboxymethyl-2-hydroxymuconate + NADH + H+ (R04418, EC 1.2.1.60). Catalysed by 5-carboxymethyl-2-hydroxymuconic-semialdehyde dehydrogenase: hpaE (BTRA_3947).
(3) 5-Carboxymethyl-2-hydroxymuconate <=> 5-Carboxy-2-oxohept-3-enedioate (R04379, EC 5.3.3.10). Catalysed by 5-carboxymethyl-2-hydroxymuconate isomerase: hpcD (BTRA_3949).
(4) 5-Carboxy-2-oxohept-3-enedioate <=> 2-Hydroxyhepta-2,4-dienedioate. 5-Carboxy-2-oxohept-3-enedioate <=> 2-Hydroxyhepta-2,4-dienedioate + CO2 (R04380, EC 4.1.1.68). Catalysed by 5-oxopent-3-ene-1,2,5-tricarboxylate decarboxylase / 2-hydroxyhepta-2,4-diene-1,7-dioate isomerase: hpaG (BTRA_3945), hpaG (BTRA_3946).
(5) 2-Hydroxyhepta-2,4-dienedioate <=> 2-Oxohept-3-enedioate. 2-Oxohept-3-enedioate <=> 2-Hydroxyhepta-2,4-dienedioate (R04134, EC 5.3.3.-). Catalysed by 5-oxopent-3-ene-1,2,5-tricarboxylate decarboxylase / 2-hydroxyhepta-2,4-diene-1,7-dioate isomerase: hpaG.

[Entner-Doudoroff pathway, glucose-6P => glyceraldehyde-3P + pyruvate (module M00008, complete in this genome)]
(1) beta-D-Glucose 6-phosphate <=> D-Glucono-1,5-lactone 6-phosphate. Reaction R02736 (zwf), as in step 1 of module M00004.
(2) D-Glucono-1,5-lactone 6-phosphate <=> 6-Phospho-D-gluconate. Reaction R02035 (BTRA_1452, BTRA_3031), as in step 2 of module M00004.
(3) 6-Phospho-D-gluconate <=> 2-Dehydro-3-deoxy-6-phospho-D-gluconate. 6-Phospho-D-gluconate <=> 2-Dehydro-3-deoxy-6-phospho-D-gluconate + H2O (R02036, EC 4.2.1.12). Catalysed by phosphogluconate dehydratase: edd (BTRA_1118).
(4) 2-Dehydro-3-deoxy-6-phospho-D-gluconate <=> D-Glyceraldehyde 3-phosphate + Pyruvate (R05605, EC 4.1.2.14). Catalysed by 2-dehydro-3-deoxyphosphogluconate aldolase / (4S)-4-hydroxy-2-oxoglutarate aldolase: eda (BTRA_1119).

[Assimilatory sulfate reduction, sulfate => H2S (module M00176, complete in this genome)]
(1) Sulfate <=> Adenylyl sulfate. ATP + Sulfate <=> Diphosphate + Adenylyl sulfate (R00529, EC 2.7.7.4). Catalysed by sulfate adenylyltransferase subunit 1: cysN (BTRA_3199); sulfate adenylyltransferase subunit 2: cysD (BTRA_1932), cysD (BTRA_3200).
(2) Adenylyl sulfate <=> 3'-Phosphoadenylyl sulfate. ATP + Adenylyl sulfate <=> ADP + 3'-Phosphoadenylyl sulfate (R00509, EC 2.7.1.25). Catalysed by adenylylsulfate kinase: cysC (BTRA_1734), cysC (BTRA_1916), cysC (BTRA_5502).
(3) 3'-Phosphoadenylyl sulfate <=> Sulfite. Thioredoxin + 3'-Phosphoadenylyl sulfate <=> Thioredoxin disulfide + Sulfite + Adenosine 3',5'-bisphosphate (R02021, EC 1.8.4.8). Catalysed by phosphoadenosine phosphosulfate reductase: BTRA_3201.
(4) Sulfite <=> Hydrogen sulfide. Hydrogen sulfide + 3 NADP+ + 3 H2O <=> Sulfite + 3 NADPH + 3 H+ (R00858, EC 1.8.1.2). Catalysed by sulfite reductase (NADPH) flavoprotein alpha-component: BTRA_3684, BTRA_4462; sulfite reductase (NADPH) hemoprotein beta-component: BTRA_3203.

[Catechol ortho-cleavage, catechol => 3-oxoadipate (module M00568, complete in this genome)]
(1) Catechol <=> cis,cis-Muconate. Catechol + Oxygen <=> cis,cis-Muconate (R00817, EC 1.13.11.1). Catalysed by catechol 1,2-dioxygenase: catA (BTRA_5534).
(2) cis,cis-Muconate <=> (S)-5-Oxo-2,5-dihydrofuran-2-acetate (R06989, EC 5.5.1.1). Catalysed by muconate cycloisomerase: catB (BTRA_5535).
(3) (S)-5-Oxo-2,5-dihydrofuran-2-acetate <=> 2-Oxo-2,3-dihydrofuran-5-acetate (R06990, EC 5.3.3.4). Catalysed by muconolactone D-isomerase: catC (BTRA_5533).
(4) 2-Oxo-2,3-dihydrofuran-5-acetate <=> 3-Oxoadipate. 2-Oxo-2,3-dihydrofuran-5-acetate + H2O <=> 3-Oxoadipate (R02991, EC 3.1.1.24). Catalysed by 3-oxoadipate enol-lactonase: pcaD (BTRA_5100).

[Assimilatory nitrate reduction, nitrate => ammonia (module M00531, complete in this genome)]
(1) Nitrate <=> Nitrite. Nitrite + Acceptor + H2O <=> Nitrate + Reduced acceptor (R00798, EC 1.7.99.-). Catalysed by nitrate reductase / nitrite oxidoreductase, alpha subunit: BTRA_1779, BTRA_4383; nitrate reductase / nitrite oxidoreductase, beta subunit: narH (BTRA_1778), narH (BTRA_4382); assimilatory nitrate reductase catalytic subunit: BTRA_116; nitrate reductase gamma subunit: narI (BTRA_1776), narI (BTRA_4380).
(2) Nitrite <=> Ammonia. Ammonia + 3 NAD+ + 2 H2O <=> Nitrite + 3 NADH + 3 H+ (R00787, EC 1.7.1.15, 1.7.1.4). Catalysed by nitrite reductase (NADH) large subunit: nirB (BTRA_4464); nitrite reductase (NADH) small subunit: nirD (BTRA_4463); nitrite reductase [NAD(P)H] small subunit: nirD (BTRA_115); nitrite reductase [NAD(P)H] large subunit: nirB (BTRA_114). Alternatively: Ammonia + 3 NADP+ + 2 H2O <=> Nitrite + 3 NADPH + 3 H+ (R00789, EC 1.7.1.4). Catalysed by nitrite reductase [NAD(P)H] small subunit: nirD; nitrite reductase [NAD(P)H] large subunit: nirB.

[Anthranilate degradation, anthranilate => catechol (module M00637, complete in this genome)]
(1) Anthranilate <=> Catechol. Anthranilate + Oxygen + NADH + H+ <=> Catechol + Ammonia + CO2 + NAD+ (R00823, EC 1.14.12.1). Catalysed by anthranilate 1,2-dioxygenase large subunit: BTRA_5538; anthranilate 1,2-dioxygenase small subunit: BTRA_5539; anthranilate 1,2-dioxygenase ferredoxin component: ndoA (BTRA_5540); anthranilate 1,2-dioxygenase ferredoxin reductase component: BTRA_5541. Alternatively: Anthranilate + Oxygen + NADPH + H+ <=> Catechol + Ammonia + CO2 + NADP+ (R00825, EC 1.14.12.1). Catalysed by anthranilate 1,2-dioxygenase large subunit: BTRA_5538; anthranilate 1,2-dioxygenase small subunit: BTRA_5539; anthranilate 1,2-dioxygenase ferredoxin component: ndoA; anthranilate 1,2-dioxygenase ferredoxin reductase component: BTRA_5541.

[Phosphate acetyltransferase-acetate kinase pathway, acetyl-CoA => acetate (module M00579, complete in this genome)]
(1) Acetyl-CoA <=> Acetyl phosphate. Acetyl-CoA + Orthophosphate <=> CoA + Acetyl phosphate (R00230, EC 2.3.1.8). Catalysed by phosphate acetyltransferase: BTRA_5470.
(2) Acetyl phosphate <=> Acetate. ATP + Acetate <=> ADP + Acetyl phosphate (R00315, EC 2.7.2.1). Catalysed by acetate kinase: ackA (BTRA_5469).

[Reductive pentose phosphate cycle (Calvin cycle) (module M00165, partly present)]
(1) CO2 + D-Ribulose 1,5-bisphosphate <=> 3-Phospho-D-glycerate. Reaction R00024.
(2) 3-Phospho-D-glycerate <=> 3-Phospho-D-glyceroyl phosphate. ATP + 3-Phospho-D-glycerate <=> ADP + 3-Phospho-D-glyceroyl phosphate (R01512, EC 2.7.2.3). Catalysed by phosphoglycerate kinase: BTRA_3353.
(3) 3-Phospho-D-glyceroyl phosphate <=> D-Glyceraldehyde 3-phosphate. D-Glyceraldehyde 3-phosphate + Orthophosphate + NAD+ <=> 3-Phospho-D-glyceroyl phosphate + NADH + H+ (R01061, EC 1.2.1.12). Catalysed by glyceraldehyde 3-phosphate dehydrogenase (phosphorylating): gap (BTRA_1098).
(4) D-Glyceraldehyde 3-phosphate <=> Glycerone phosphate (R01015, EC 5.3.1.1). Catalysed by triosephosphate isomerase (TIM): tpiA (BTRA_2945).
(5) D-Glyceraldehyde 3-phosphate + Glycerone phosphate <=> D-Fructose 1,6-bisphosphate. D-Fructose 1,6-bisphosphate <=> Glycerone phosphate + D-Glyceraldehyde 3-phosphate (R01068, EC 4.1.2.13). Catalysed by fructose-bisphosphate aldolase, class II: fba (BTRA_3351).
(6) D-Fructose 1,6-bisphosphate <=> D-Fructose 6-phosphate. D-Fructose 1,6-bisphosphate + H2O <=> D-Fructose 6-phosphate + Orthophosphate (R00762, EC 3.1.3.11). Catalysed by fructose-1,6-bisphosphatase I: BTRA_1509.
(7) D-Fructose 6-phosphate + D-Glyceraldehyde 3-phosphate <=> D-Erythrose 4-phosphate + D-Xylulose 5-phosphate. Reaction R01067 (tkt, BTRA_1926, BTRA_1927), as in step 8 of module M00004.
(8) D-Erythrose 4-phosphate + Glycerone phosphate <=> Sedoheptulose 1,7-bisphosphate. Sedoheptulose 1,7-bisphosphate <=> Glycerone phosphate + D-Erythrose 4-phosphate (R01829, EC 4.1.2.13). Catalysed by fructose-bisphosphate aldolase, class II: fba.
(9) From the product of step 7: D-Erythrose 4-phosphate + D-Fructose 6-phosphate <=> Sedoheptulose 7-phosphate + D-Glyceraldehyde 3-phosphate. Reaction R08575 (tal), as in step 7 of module M00004.
(10) From the product of step 8: Sedoheptulose 1,7-bisphosphate <=> Sedoheptulose 7-phosphate. Reaction R01845.
(11) Sedoheptulose 7-phosphate + D-Glyceraldehyde 3-phosphate <=> D-Ribose 5-phosphate + D-Xylulose 5-phosphate. Reaction R01641 (tkt, BTRA_1926, BTRA_1927), as in step 6 of module M00004.
(12) D-Ribose 5-phosphate <=> D-Ribulose 5-phosphate. Reaction R01056 (rpiA), as in step 5 of module M00004.
(13) From the product of step 11: D-Xylulose 5-phosphate <=> D-Ribulose 5-phosphate. Reaction R01529 (rpe), as in step 4 of module M00004.
(14) D-Ribulose 5-phosphate <=> D-Ribulose 1,5-bisphosphate. Reaction R01523.

[Reductive citrate cycle (Arnon-Buchanan cycle) (module M00173, partly present)]
(1) Acetyl-CoA <=> Pyruvate. Reaction R01196 or R10866.
(2) Pyruvate <=> Phosphoenolpyruvate. ATP + Pyruvate + H2O <=> AMP + Phosphoenolpyruvate + Orthophosphate (R00199, EC 2.7.9.2). Catalysed by pyruvate, water dikinase: ppsA (BTRA_2011).
(3) Phosphoenolpyruvate <=> Oxaloacetate. Orthophosphate + Oxaloacetate <=> H2O + Phosphoenolpyruvate + CO2 (R00345, EC 4.1.1.31). Catalysed by phosphoenolpyruvate carboxylase: BTRA_3147.
(4) Oxaloacetate <=> (S)-Malate. Reaction R00342 (mdh), as in step 8 of module M00982.
(5) (S)-Malate <=> Fumarate. Reaction R01082 (BTRA_4689, fumC), as in step 7 of module M00982.
(6) Fumarate <=> Succinate. Reaction R02164 (sdhA, BTRA_5416, BTRA_5717, sdhC, sdhD), as in step 6 of module M00982.
(7) Succinate <=> Succinyl-CoA. ATP + Succinate + CoA <=> ADP + Orthophosphate + Succinyl-CoA (R00405, EC 6.2.1.5). Catalysed by succinyl-CoA synthetase alpha subunit: sucD (BTRA_3369); succinyl-CoA synthetase beta subunit: sucC (BTRA_3370).
(8) Succinyl-CoA <=> 2-Oxoglutarate. Reaction R01197.
(9) 2-Oxoglutarate <=> Isocitrate. Isocitrate + NADP+ <=> 2-Oxoglutarate + CO2 + NADPH + H+ (R00267, EC 1.1.1.42). Catalysed by isocitrate dehydrogenase: icd (BTRA_3256).
(10) Isocitrate <=> cis-Aconitate. Isocitrate <=> cis-Aconitate + H2O (R01900, EC 4.2.1.3). Catalysed by aconitate hydratase A / 2-methylisocitrate dehydratase: acnA.
(11) cis-Aconitate <=> Citrate. Citrate <=> cis-Aconitate + H2O (R01325, EC 4.2.1.3). Catalysed by aconitate hydratase A / 2-methylisocitrate dehydratase: acnA.
(12) Citrate <=> (3S)-Citryl-CoA. Reaction R01322.
(13) (3S)-Citryl-CoA <=> Oxaloacetate + Acetyl-CoA. Reaction R00354.

[Phenylacetate degradation, phenylaxetate => acetyl-CoA/succinyl-CoA (module M00878, partly present)]
(1) Phenylacetic acid <=> Phenylacetyl-CoA. ATP + Phenylacetic acid + CoA <=> AMP + Diphosphate + Phenylacetyl-CoA (R02539, EC 6.2.1.30). Catalysed by phenylacetate-CoA ligase: paaF (BTRA_4281), paaF (BTRA_995).
(2) Phenylacetyl-CoA <=> 2-(1,2-Epoxy-1,2-dihydrophenyl)acetyl-CoA. Phenylacetyl-CoA + Oxygen + NADPH + H+ <=> 2-(1,2-Epoxy-1,2-dihydrophenyl)acetyl-CoA + H2O + NADP+ (R09838, EC 1.14.13.149). Catalysed by ring-1,2-phenylacetyl-CoA epoxidase subunit PaaA: BTRA_783; ring-1,2-phenylacetyl-CoA epoxidase subunit PaaB: BTRA_782; ring-1,2-phenylacetyl-CoA epoxidase subunit PaaC: BTRA_781; ring-1,2-phenylacetyl-CoA epoxidase subunit PaaD: paaJ (BTRA_780); ring-1,2-phenylacetyl-CoA epoxidase subunit PaaE: BTRA_779.
(3) 2-(1,2-Epoxy-1,2-dihydrophenyl)acetyl-CoA <=> 2-Oxepin-2(3H)-ylideneacetyl-CoA (R09837, EC 5.3.3.18). Catalysed by 2-(1,2-epoxy-1,2-dihydrophenyl)acetyl-CoA isomerase: paaB (BTRA_997).
(4) 2-Oxepin-2(3H)-ylideneacetyl-CoA <=> 3-Oxo-5,6-dehydrosuberyl-CoA semialdehyde. Reaction R09836.
(5) 3-Oxo-5,6-dehydrosuberyl-CoA semialdehyde <=> 3-Oxo-5,6-dehydrosuberyl-CoA. Reaction R09820.
(6) 3-Oxo-5,6-dehydrosuberyl-CoA <=> 5-Carboxy-2-pentenoyl-CoA. 3-Oxo-5,6-dehydrosuberyl-CoA + CoA <=> 5-Carboxy-2-pentenoyl-CoA + Acetyl-CoA (R09839, EC 2.3.1.223). Catalysed by 2-(1,2-epoxy-1,2-dihydrophenyl)acetyl-CoA isomerase: paaB.
(7) 5-Carboxy-2-pentenoyl-CoA <=> (3S)-3-Hydroxyadipyl-CoA. 5-Carboxy-2-pentenoyl-CoA + H2O <=> (3S)-3-Hydroxyadipyl-CoA (R06942, EC 4.2.1.17). Catalysed by enoyl-CoA hydratase: BTRA_1000; 3-hydroxyacyl-CoA dehydrogenase / enoyl-CoA hydratase / 3-hydroxybutyryl-CoA epimerase: BTRA_481.
(8) (3S)-3-Hydroxyadipyl-CoA <=> 3-Oxoadipyl-CoA. (3S)-3-Hydroxyadipyl-CoA + NAD+ <=> 3-Oxoadipyl-CoA + NADH + H+ (R06941, EC 1.1.1.157, 1.1.1.35). Catalysed by 3-hydroxybutyryl-CoA dehydrogenase: BTRA_5394; 3-hydroxyacyl-CoA dehydrogenase / enoyl-CoA hydratase / 3-hydroxybutyryl-CoA epimerase: BTRA_481.
(9) 3-Oxoadipyl-CoA <=> Succinyl-CoA. Succinyl-CoA + Acetyl-CoA <=> CoA + 3-Oxoadipyl-CoA (R00829, EC 2.3.1.16, 2.3.1.174). Catalysed by acetyl-CoA acyltransferase: BTRA_2105, BTRA_11; 3-oxoadipyl-CoA thiolase: BTRA_4800, pcaF (BTRA_998).

[Denitrification, nitrate => nitrogen (module M00529, partly present)]
(1) Nitrate <=> Nitrite. Reaction R00798 (BTRA_1779, BTRA_4383, narH, BTRA_116, narI), as in step 1 of module M00531.
(2) Nitrite <=> Nitric oxide. Nitric oxide + H2O + Ferricytochrome c <=> Nitrite + Ferrocytochrome c + H+ (R00783, EC 1.7.2.1). Catalysed by nitrite reductase (NO-forming): nirK (BTRA_3665), BTRA_3729. Alternatively: Nitric oxide + H2O + Oxidized azurin <=> Nitrite + Reduced azurin + H+ (R00785, EC 1.7.2.1). Catalysed by nitrite reductase (NO-forming): nirK, BTRA_3729.
(3) Nitric oxide <=> Nitrous oxide. 2 Nitric oxide + 2 Ferrocytochrome c + 2 H+ <=> Nitrous oxide + 2 Ferricytochrome c + H2O (R00294, EC 1.7.2.5). Catalysed by nitric oxide reductase subunit B: BTRA_1731, BTRA_3730.
(4) Nitrous oxide <=> Nitrogen. Nitrogen + 2 Ferricytochrome c + H2O <=> Nitrous oxide + 2 Ferrocytochrome c + 2 H+ (R02804, EC 1.7.2.4). Catalysed by nitrous-oxide reductase: nosZ (BTRA_2284).

[Dimethylsulfoniopropionate (DMSP) degradation, demethylation pathway, DMSP => methanethiol (module M00990, partly present)]
(1) S,S-Dimethyl-beta-propiothetin <=> 3-(Methylthio)propanoate. Reaction R10333.
(2) 3-(Methylthio)propanoate <=> 3-(Methylthio)propanoyl-CoA. ATP + 3-(Methylthio)propanoate + CoA <=> AMP + Diphosphate + 3-(Methylthio)propanoyl-CoA (R10820, EC 6.2.1.44). Catalysed by 3-(methylthio)propionyl---CoA ligase: BTRA_2102, BTRA_3995.
(3) 3-(Methylthio)propanoyl-CoA <=> 3-(Methylthio)acryloyl-CoA. 3-(Methylthio)propanoyl-CoA + Acceptor <=> 3-(Methylthio)acryloyl-CoA + Reduced acceptor (R11130, EC 1.3.99.41). Catalysed by 3-(methylsulfanyl)propanoyl-CoA dehydrogenase: BTRA_13, BTRA_1573.
(4) 3-(Methylthio)acryloyl-CoA <=> Methanethiol + Acetaldehyde. Reaction R10936.

[Further reactions]
* Acetyl-CoA <=> Malonyl-CoA. ATP + Acetyl-CoA + HCO3- <=> ADP + Orthophosphate + Malonyl-CoA (R00742, EC 6.4.1.2). Catalysed by acetyl-CoA carboxylase, biotin carboxylase subunit: accC (BTRA_1066); acetyl-CoA carboxylase carboxyl transferase subunit alpha: accA (BTRA_1907), accA (BTRA_4002); acetyl-CoA carboxylase carboxyl transferase subunit beta: accD (BTRA_3470); acetyl-CoA carboxylase biotin carboxyl carrier protein: accB (BTRA_1067).
* 3-Hydroxypropionyl-CoA <=> Propenoyl-CoA. 3-Hydroxypropionyl-CoA <=> Propenoyl-CoA + H2O (R03045, EC 4.2.1.17). Catalysed by enoyl-CoA hydratase: BTRA_1000; 3-hydroxyacyl-CoA dehydrogenase / enoyl-CoA hydratase / 3-hydroxybutyryl-CoA epimerase: BTRA_481.
* Crotonoyl-CoA <=> (S)-3-Hydroxybutanoyl-CoA. (S)-3-Hydroxybutanoyl-CoA <=> Crotonoyl-CoA + H2O (R03026, EC 4.2.1.17). Catalysed by enoyl-CoA hydratase: BTRA_1000; 3-hydroxyacyl-CoA dehydrogenase / enoyl-CoA hydratase / 3-hydroxybutyryl-CoA epimerase: BTRA_481.
* (S)-3-Hydroxybutanoyl-CoA <=> Acetoacetyl-CoA. (S)-3-Hydroxybutanoyl-CoA + NAD+ <=> Acetoacetyl-CoA + NADH + H+ (R01975, EC 1.1.1.35). Catalysed by 3-hydroxyacyl-CoA dehydrogenase / enoyl-CoA hydratase / 3-hydroxybutyryl-CoA epimerase: BTRA_481; 3-hydroxyacyl-CoA dehydrogenase: BTRA_12, BTRA_187, BTRA_2103.
* Acetoacetyl-CoA <=> Acetyl-CoA. 2 Acetyl-CoA <=> CoA + Acetoacetyl-CoA (R00238, EC 2.3.1.16, 2.3.1.9). Catalysed by acetyl-CoA C-acetyltransferase: BTRA_2105, BTRA_2214, BTRA_2219, BTRA_235, BTRA_482; acetyl-CoA acyltransferase: BTRA_2105, BTRA_11.
* 2-Hydroxymuconate <=> gamma-Oxalocrotonate (R03966, EC 5.3.2.6). Catalysed by 4-oxalocrotonate tautomerase: dmpI (BTRA_4785), dmpI (BTRA_5382), BTRA_5645.
* 4-Hydroxy-2-oxopentanoate <=> Pyruvate + Acetaldehyde. Acetaldehyde + Pyruvate <=> 4-Hydroxy-2-oxopentanoate (R00750, EC 4.1.3.39). Catalysed by 4-hydroxy 2-oxovalerate aldolase: dmpG (BTRA_5626).
* Acetaldehyde <=> Acetyl-CoA. Acetaldehyde + CoA + NAD+ <=> Acetyl-CoA + NADH + H+ (R00228, EC 1.2.1.10). Catalysed by acetaldehyde dehydrogenase: BTRA_5625.
* 2-Hydroxy-5-methyl-cis,cis-muconate <=> 2-Oxo-5-methyl-cis-muconate (R05389, EC 5.3.2.6). Catalysed by 4-oxalocrotonate tautomerase: dmpI, BTRA_5645.
* Acetoacetyl-CoA <=> (R)-3-Hydroxybutanoyl-CoA. (R)-3-Hydroxybutanoyl-CoA + NADP+ <=> Acetoacetyl-CoA + NADPH + H+ (R01977, EC 1.1.1.36). Catalysed by acetoacetyl-CoA reductase: phbB-1 (BTRA_2215), phbB-1 (BTRA_5513).
* Oxaloacetate + Acetyl-CoA <=> Citrate. Citrate + CoA <=> Acetyl-CoA + H2O + Oxaloacetate (R00351, EC 2.3.3.1, 2.3.3.5). Catalysed by citrate synthase: BTRA_3263, gltA (BTRA_5719); 2-methylcitrate synthase: BTRA_4865.
* Isocitrate <=> Oxalosuccinate. Isocitrate + NADP+ <=> Oxalosuccinate + NADPH + H+ (R01899, EC 1.1.1.42). Catalysed by isocitrate dehydrogenase: icd.
* Oxalosuccinate <=> 2-Oxoglutarate. Oxalosuccinate <=> 2-Oxoglutarate + CO2 (R00268, EC 1.1.1.42). Catalysed by isocitrate dehydrogenase: icd.
* 2-Oxoglutarate <=> L-Glutamate. L-Glutamate + NADP+ + H2O <=> 2-Oxoglutarate + Ammonia + NADPH + H+ (R00248, EC 1.4.1.13, 1.4.1.3). Catalysed by glutamate dehydrogenase (NAD(P)+): BTRA_1125; glutamate synthase (NADPH) large chain: BTRA_871; glutamate synthase (NADPH) small chain: gltD (BTRA_872).
* 5-Oxopentanoate <=> Glutarate. 5-Oxopentanoate + NAD+ + H2O <=> Glutarate + NADH + H+ (R02401, EC 1.2.1.20). Catalysed by succinate-semialdehyde dehydrogenase / glutarate-semialdehyde dehydrogenase: gabD (BTRA_4791).
* Glutarate <=> Glutaryl-CoA. Glutarate + Succinyl-CoA <=> Glutaryl-CoA + Succinate (R13035, EC 2.8.3.-). Catalysed by glutaryl-CoA transferase: BTRA_2611.
* Glutaryl-CoA <=> Crotonoyl-CoA. Glutaryl-CoA + Electron-transferring flavoprotein <=> Crotonoyl-CoA + Reduced electron-transferring flavoprotein + CO2 (R02488, EC 1.3.8.6). Catalysed by glutaryl-CoA dehydrogenase: BTRA_1289.
* L-Lysine <=> D-Lysine (R00460, EC 5.1.1.10). Catalysed by amino-acid racemase: BTRA_4477.
* D-Lysine <=> 6-Amino-2-oxohexanoate (R13034). Catalysed by D-lysine oxidase: BTRA_3844.
